A KEGG organism pathway
Organism: Chlamydia trachomatis IU888 (Prokaryotes > Bacteria > Chlamydiota > Chlamydia)
Projected from a reference pathway through KEGG orthologs, so not all of it need apply to this organism.

Reaction sequence 1:
1. Pyruvate + Thiamin diphosphate => 2-(alpha-Hydroxyethyl)thiamine diphosphate. Pyruvate + Thiamin diphosphate <=> 2-(alpha-Hydroxyethyl)thiamine diphosphate + CO2 (R00014, EC 1.2.4.1). Catalysed by pyruvate dehydrogenase E1 component subunit alpha: pdhA (BN442_2451); pyruvate dehydrogenase E1 component subunit beta: pdhB (BN442_2461).
2. 2-(alpha-Hydroxyethyl)thiamine diphosphate + Enzyme N6-(lipoyl)lysine <=> [Dihydrolipoyllysine-residue acetyltransferase] S-acetyldihydrolipoyllysine + Thiamin diphosphate (R03270, EC 1.2.4.1). Catalysed by pyruvate dehydrogenase E1 component subunit alpha: pdhA; pyruvate dehydrogenase E1 component subunit beta: pdhB.
3. [Dihydrolipoyllysine-residue acetyltransferase] S-acetyldihydrolipoyllysine <=> Acetyl-CoA + Enzyme N6-(dihydrolipoyl)lysine. Acetyl-CoA + Enzyme N6-(dihydrolipoyl)lysine <=> CoA + [Dihydrolipoyllysine-residue acetyltransferase] S-acetyldihydrolipoyllysine (R02569, EC 2.3.1.12). Catalysed by pyruvate dehydrogenase E2 component (dihydrolipoyllysine-residue acetyltransferase): pdhC (BN442_2471).
* Alternative to steps 1-3: Pyruvate => Acetyl-CoA. Pyruvate + CoA + NAD+ <=> Acetyl-CoA + CO2 + NADH + H+ (R00209, EC 1.2.1.104). Catalysed by pyruvate dehydrogenase E1 component subunit alpha: pdhA; pyruvate dehydrogenase E1 component subunit beta: pdhB; dihydrolipoyl dehydrogenase: lpdA (BN442_5651); pyruvate dehydrogenase E2 component (dihydrolipoyllysine-residue acetyltransferase): pdhC.
4. Enzyme N6-(dihydrolipoyl)lysine <=> Enzyme N6-(lipoyl)lysine. Enzyme N6-(dihydrolipoyl)lysine + NAD+ <=> Enzyme N6-(lipoyl)lysine + NADH + H+ (R07618, EC 1.8.1.4). Catalysed by dihydrolipoyl dehydrogenase: lpdA.

Further reactions:
* Oxaloacetate <=> (S)-Malate. (S)-Malate + NAD+ <=> Oxaloacetate + NADH + H+ (R00342, EC 1.1.1.37). Catalysed by malate dehydrogenase: mdhC (BN442_3791).
* Phosphoenolpyruvate => Pyruvate. ATP + Pyruvate <=> ADP + Phosphoenolpyruvate (R00200, EC 2.7.1.40). Catalysed by pyruvate kinase: pykF (BN442_3341).
* Acetyl-CoA => Malonyl-CoA. ATP + Acetyl-CoA + HCO3- <=> ADP + Orthophosphate + Malonyl-CoA (R00742, EC 6.4.1.2). Catalysed by acetyl-CoA carboxylase, biotin carboxylase subunit: accC (BN442_1251); acetyl-CoA carboxylase carboxyl transferase subunit alpha: accA (BN442_2651); acetyl-CoA carboxylase carboxyl transferase subunit beta: accD (BN442_2931); acetyl-CoA carboxylase biotin carboxyl carrier protein: accB (BN442_1241).
* Phosphoenolpyruvate => Pyruvate. Nucleoside triphosphate + Pyruvate <=> NDP + Phosphoenolpyruvate (R02320, EC 2.7.1.40). Catalysed by pyruvate kinase: pykF.
* Oxaloacetate <=> Phosphoenolpyruvate. GTP + Oxaloacetate <=> GDP + Phosphoenolpyruvate + CO2 (R00431, EC 4.1.1.32). Catalysed by phosphoenolpyruvate carboxykinase (GTP): pckA (BN442_7201).
* Oxaloacetate <=> Phosphoenolpyruvate. ITP + Oxaloacetate <=> IDP + Phosphoenolpyruvate + CO2 (R00726, EC 4.1.1.32). Catalysed by phosphoenolpyruvate carboxykinase (GTP): pckA.
* (S)-Malate <=> Fumarate. (S)-Malate <=> Fumarate + H2O (R01082, EC 4.2.1.2). Catalysed by fumarate hydratase, class II: fumC (BN442_8691).

Compounds on the reference map, across all species:
Pyruvate; Acetyl-CoA; Acetate; Oxaloacetate; Succinate; Formate; Thiamin diphosphate; Phosphoenolpyruvate; Malonyl-CoA; Acetaldehyde; Fumarate; (S)-Malate; (S)-Lactate; Acetyl phosphate; (R)-Lactate; Acetoacetyl-CoA; (S)-Lactaldehyde; Ethanol; Methylglyoxal; (R)-Lactaldehyde; (R)-2-Hydroxybutane-1,2,4-tricarboxylate; (R)-2-Ethylmalate; alpha-Isopropylmalate; Acetylenedicarboxylate; (R)-S-Lactoylglutathione; 2-Hydroxyethylenedicarboxylate; 2-(alpha-Hydroxyethyl)thiamine diphosphate; Acetyl adenylate; 2-Propylmalate; Enzyme N6-(lipoyl)lysine; Enzyme N6-(dihydrolipoyl)lysine; [Dihydrolipoyllysine-residue acetyltransferase] S-acetyldihydrolipoyllysine

Name of this pathway: Pyruvate metabolism - Chlamydia trachomatis IU888
KEGG pathway ctra00620
Class: Metabolism > Carbohydrate metabolism

Modules complete in this genome:
* Pyruvate oxidation, pyruvate => acetyl-CoA (M00307)

Related pathways:
* Glycolysis / Gluconeogenesis; Citrate cycle (TCA cycle); Fatty acid biosynthesis; Alanine, aspartate and glutamate metabolism; Glycine, serine and threonine metabolism; Valine, leucine and isoleucine biosynthesis; Lysine biosynthesis; Glyoxylate and dicarboxylate metabolism; Propanoate metabolism; Nicotinate and nicotinamide metabolism
